Citric Acid Cycle in an organism or community that the file does not name
Subsystem of C3R17 (sirno/niche_expansion_data), a genome-scale metabolic model of an organism or community that the file does not name. It holds 12 reactions and 12 genes.
The model file names no subsystems; reactions are grouped by the subsystem or pathway that their identifiers have in BiGG, VMH, KEGG or MetaCyc, so a group may be only a fragment of its pathway.

- CoA + S Succinyldihydrolipoamide => Succinyl-CoA + Dihydrolipoamide in the cytosol. Oxoglutarate dehydrogenase (dihydrolipoamide S-succinyltransferase) (EC 2.3.1.61), no gene assigned.
- ATP + CoA + Succinate <=> ADP + Phosphate + Succinyl-CoA in the cytosol. Succinyl-CoA synthetase (ADP-forming) (EC 6.2.1.5), encoded by SEED_fig_6666666_289152_peg_2449 or SEED_fig_6666666_289152_peg_3799 or (SEED_fig_6666666_289152_peg_2449 and SEED_fig_6666666_289152_peg_3799).
- 2-Demethylmenaquinol 8 + Fumarate => 2-Demethylmenaquinone 8 + Succinate in the cytosol. Fumarate reductase (EC 1.3.99.1), no gene assigned.
- Fumarate + H2O <=> L-Malate in the cytosol. Fumarase (EC 4.2.1.2), encoded by SEED_fig_6666666_289152_peg_2872.
- L-Malate + NAD+ <=> H+ + NADH + Oxaloacetate in the cytosol. Malate dehydrogenase (EC 1.1.1.37), encoded by SEED_fig_6666666_289152_peg_7.
- Acetyl-CoA + H2O + Oxaloacetate => Citrate + CoA + H+ in the cytosol. Citrate synthase (EC 2.3.3.3), encoded by SEED_fig_6666666_289152_peg_213.
- Citrate <=> Isocitrate in the cytosol. Aconitase (EC 4.2.1.3), encoded by SEED_fig_6666666_289152_peg_3985 or SEED_fig_6666666_289152_peg_3986.
- Cis-Aconitate + H2O <=> Isocitrate in the cytosol. Aconitase (half-reaction B, Isocitrate hydro-lyase) (EC 4.2.1.3), encoded by SEED_fig_6666666_289152_peg_3986.
- Isocitrate + NADP+ <=> 2-Oxoglutarate + CO2 + NADPH in the cytosol. Isocitrate dehydrogenase (NADP) (EC 1.1.1.42), encoded by SEED_fig_6666666_289152_peg_2144.
- 2-Oxoglutarate + CoA + NAD+ => CO2 + NADH + Succinyl-CoA in the cytosol. 2-Oxogluterate dehydrogenase (EC 2.3.1.61), encoded by SEED_fig_6666666_289152_peg_406 or (SEED_fig_6666666_289152_peg_2332 and SEED_fig_6666666_289152_peg_406) or (SEED_fig_6666666_289152_peg_405 and SEED_fig_6666666_289152_peg_406) or (SEED_fig_6666666_289152_peg_2332 and SEED_fig_6666666_289152_peg_405 and SEED_fig_6666666_289152_peg_406).
- 2-Oxoglutarate + H+ => CO2 + Succinic semialdehyde in the cytosol. 2 oxoglutarate decarboxylase (EC 4.1.1.71), encoded by SEED_fig_6666666_289152_peg_2891.
- Citrate <=> Cis-Aconitate + H2O in the cytosol. Aconitase (half-reaction A, Citrate hydro-lyase) (EC 4.2.1.3), encoded by SEED_fig_6666666_289152_peg_3986.

Genes: SEED_fig_6666666_289152_peg_3985, SEED_fig_6666666_289152_peg_3986, SEED_fig_6666666_289152_peg_406, SEED_fig_6666666_289152_peg_2332, SEED_fig_6666666_289152_peg_405, SEED_fig_6666666_289152_peg_213, SEED_fig_6666666_289152_peg_2872, SEED_fig_6666666_289152_peg_2144, SEED_fig_6666666_289152_peg_7, SEED_fig_6666666_289152_peg_2891, SEED_fig_6666666_289152_peg_2449, SEED_fig_6666666_289152_peg_3799